BPE_RA9 (Devlin-Moyer/macaw): anaerobic energy metabolism (invertebrates, mitochondrial)
Organism: an organism or community that the file does not name
4 reactions and 7 genes.

reaction | equation | compartment | EC | gene rule | PMID
pyruvate dehydrogenase | CoA + NAD+ + pyruvate => acetyl-CoA + CO2 + NADH | system | - | BP0993 or BP1121 or BP1729 | -
succinyl-CoA:acetate CoA-transferase;acetyl:succinate CoA-transferase;succinyl-CoA:CoA transferase | acetate + succinyl-CoA <=> acetyl-CoA + succinate | system | 2.8.3.18 | BP2031 | -
succinyl-CoA synthetase;succinyl-CoA synthetase (ADP-forming);succinyl-CoA ligase;succinate-CoA ligase;Succinyl-CoA ligase | ATP + CoA + succinate <=> ADP + phosphate + succinyl-CoA | system | 6.2.1.5 | BP2540 or BP2541 | -
fumarase;fumarase B;fumarate hydratase;fumarase C;;fumarase A | (S)-malate <=> fumarate + H2O | system | 4.2.1.2 | BP0248 | -